Glycolysis/gluconeogenesis in Citrobacter freundii str ballerup 7851 39
Subsystem of AGORA2 Citrobacter freundii str ballerup 7851 39, a genome-scale metabolic model of Citrobacter freundii str ballerup 7851 39, version 2.01. It holds 38 reactions and 77 genes.

reaction | equation | compartment | EC | gene rule | PMID
6-phospho-beta-glucosidase | H2O + Salicin 6-phosphate -> 2-(Hydroxymethyl)phenol + D-Glucose 6-phosphate | cytosol | 3.2.1.86 | WP_019077631.1 or WP_016152854.1 or WP_019077368.1 or CFB_RS21455 or CFB_RS12270 or CFB_RS14745 or WP_019077542.1 | -
alpha-D-Glucose 6-phosphate ketol-isomerase | D-Glucose 6-phosphate <-> beta-D-glucose 6-phosphate | cytosol | 5.3.1.9 | WP_019077879.1 or CFB_RS17480 or CFB_RS22625 or WP_019078340.1 or WP_019078341.1 | -
beta-D-Glucose 6-phosphate ketol-isomerase | beta-D-glucose 6-phosphate <-> D-Fructose 6-phosphate | cytosol | 5.3.1.9 | WP_019078340.1 or CFB_RS22625 or WP_019077879.1 or CFB_RS17480 or WP_019078341.1 | -
Phosphofructokinase | ATP + D-Fructose 6-phosphate -> ADP + D-Fructose 1,6-bisphosphate + H+ | cytosol | 2.7.1.11 | 670484.3.1046_23.peg or 670484.3.3478_22.peg | -
Fructose-Bisphosphate Aldolase | D-Fructose 1,6-bisphosphate <-> Dihydroxyacetone phosphate + Glyceraldehyde 3-phosphate | cytosol | 4.1.2.13 | 670484.3.2015_4.peg or 670484.3.2899_5.peg | -
Triose-Phosphate Isomerase | Dihydroxyacetone phosphate <-> Glyceraldehyde 3-phosphate | cytosol | 5.3.1.1 | 670484.3.3474_45.peg | -
Glyceraldehyde-3-Phosphate Dehydrogenase | Glyceraldehyde 3-phosphate + NAD+ + phosphate <-> 3-Phospho-D-glyceroyl phosphate + H+ + NADH | cytosol | 1.2.1.12, 1.2.1.59 | 670484.3.1004_11.peg or 670484.3.1151_11.peg | -
Acylphosphatase | 3-Phospho-D-glyceroyl phosphate + H2O -> 3-Phospho-D-glycerate + H+ + phosphate | cytosol | 3.6.1.7 | CFB_RS03670 | -
Phosphoglycerate Kinase | 3-Phospho-D-glycerate + ATP <-> 3-Phospho-D-glyceroyl phosphate + ADP | cytosol | 2.7.2.3 | 670484.3.2900_30.peg | -
Diphosphoglyceromutase | 3-Phospho-D-glyceroyl phosphate <-> 2,3-bisphosphonato-D-glycerate(5-) + H+ | cytosol | 5.4.2.4 | WP_019077749.1 or CFB_RS15960 or CFB_RS09930 | -
Phosphoglycerate Mutase | D-Glycerate 2-phosphate <-> 3-Phospho-D-glycerate | cytosol | 5.4.2.1, 5.4.2.11, 5.4.2.12 | 670484.3.4336_33.peg or 670484.3.513_33.peg | -
Fructose-Bisphosphatase | D-Fructose 1,6-bisphosphate + H2O -> D-Fructose 6-phosphate + phosphate | cytosol | 3.1.3.11 | 670484.3.2904_10.peg or 670484.3.3470_10.peg or 670484.3.4137_8.peg | -
Glucose-6-Phosphate Isomerase | D-Glucose 6-phosphate <-> D-Fructose 6-phosphate | cytosol | 5.3.1.9 | 670484.3.3408_27.peg or 670484.3.4365_28.peg or 670484.3.4366_27.peg | -
Phosphoglucomutase | D-Glucose 1-phosphate <-> D-Glucose 6-phosphate | cytosol | 5.4.2.2, 5.4.2.5, 5.4.2.8 | - | -
Salicin 6 phosphate glucohydrolase | H2O + Salicin 6-phosphate -> 2-(Hydroxymethyl)phenol + beta-D-glucose 6-phosphate | cytosol | 3.2.1.86 | CFB_RS13815 or (WP_016152854.1 or WP_019077631.1 or WP_019077368.1 or WP_019077542.1 or CFB_RS14745 or CFB_RS12270 or CFB_RS21455) or (CFB_RS14745 or WP_019077542.1 or CFB_RS12270 or CFB_RS21455 or WP_019077631.1 or WP_016152854.1 or WP_019077368.1) | -
Arbutin 6-phosphate glucohydrolase | Arbutin 6-phosphate + H2O -> D-Glucose 6-phosphate + Hydroquinone | cytosol | 3.2.1.86 | WP_019077542.1 or CFB_RS14745 or CFB_RS12270 or CFB_RS21455 or WP_019077368.1 or WP_016152854.1 or WP_019077631.1 | -
Arbutin 6-phosphate glucohydrolase | Arbutin 6-phosphate + H2O -> beta-D-glucose 6-phosphate + Hydroquinone | cytosol | 3.2.1.86 | CFB_RS13815 or (CFB_RS14745 or WP_019077542.1 or CFB_RS21455 or CFB_RS12270 or WP_016152854.1 or WP_019077368.1 or WP_019077631.1) or (CFB_RS12270 or CFB_RS21455 or CFB_RS14745 or WP_019077542.1 or WP_016152854.1 or WP_019077631.1 or WP_019077368.1) | -
alcohol dehydrogenase (ethanol) | Ethanol + NAD+ <-> Acetaldehyde + H+ + NADH | cytosol | 1.1.1.1, 1.1.1.71 | (CFB_RS19540 or WP_019078264.1 or CFB_RS08120 or WP_019076471.1 or CFB_RS04165 or WP_019076697.1 or CFB_RS21800) or (CFB_RS19540 or CFB_RS08120 or WP_019078264.1 or WP_019076471.1 or CFB_RS21800 or CFB_RS04165 or WP_019076697.1) | -
Aldehyde Dehydrogenase (Acetaldehyde, NAD) | Acetaldehyde + H2O + NAD+ -> Acetate + 2 H+ + NADH | cytosol | 1.2.1.3, 1.2.1.5 | WP_019077357.1 or WP_019077100.1 or gapA or WP_019078065.1 or WP_029139550.1 | -
Acetyl Coenzyme A Synthetase | Acetate + ATP + CoA -> Acetyl-CoA + AMP + Diphosphate | cytosol | 6.2.1.1 | WP_016155371.1 or CFB_RS17255 | -
pyruvate dehydrogenase (dihydrolipoamide) reversible | S-Acetyldihydrolipoamide + CoA <-> Acetyl-CoA + dihydrolipoamide | cytosol | 2.3.1.12 | CFB_RS23090 | -
pyruvate dehydrogenase (dihydrolipoamide dehydrogenase) | dihydrolipoamide + NAD+ -> H+ + lipoamide + NADH | cytosol | 1.8.1.4 | CFB_RS23095 or CFB_RS23095 or CFB_RS01580 or WP_019076434.1 | -
Thiamin diphosphate carboxylase | Acetaldehyde + Thiamine diphosphate <-> Hydroxy ethyl Thiamin diphosphate | cytosol | - | CFB_RS11800 or CFB_RS11800 | -
6-phospho-beta-glucosidase | 6-Phospho-beta-D-glucosyl-(1,4)-D-glucose + H2O -> D-Glucose 6-phosphate + D-glucose | cytosol | 3.2.1.86 | (WP_019077542.1 or CFB_RS14745 or CFB_RS21455 or CFB_RS12270 or WP_019077631.1 or WP_016152854.1 or WP_019077368.1) or (WP_019077631.1 or WP_016152854.1 or WP_019077368.1 or CFB_RS12270 or CFB_RS21455 or CFB_RS14745 or WP_019077542.1) | -
aldose 1-epimerase (glucose), reversible | beta D-glucose <-> D-glucose | cytosol | 5.1.3.3 | (WP_019077941.1 or CFB_RS02615) or CFB_RS02630 | -
Hexokinase (D-Glucose:ATP) | ATP + D-glucose -> ADP + D-Glucose 6-phosphate + H+ | cytosol | 2.7.1.1, 2.7.1.2 | WP_016153902.1 or CFB_RS11790 | -
Enolase | D-Glycerate 2-phosphate <-> H2O + Phosphoenolpyruvate | cytosol | 4.2.1.11 | 670484.3.2764_3.peg | -
Pyruvate Kinase | ADP + H+ + Phosphoenolpyruvate -> ATP + Pyruvate | cytosol | 2.7.1.40 | 670484.3.1116_36.peg or 670484.3.887_36.peg | -
L-Lactate Dehydrogenase | L-lactate + NAD+ <-> H+ + NADH + Pyruvate | cytosol | 1.1.1.27 | (CFB_RS19465 or WP_019078058.1) or (CFB_RS19465 or WP_019078058.1) | -
phosphoenolpyruvate synthase | ATP + H2O + Pyruvate -> AMP + 2 H+ + Phosphoenolpyruvate + phosphate | cytosol | 2.7.9.2 | CFB_RS05665 or WP_019076667.1 | -
fructose-1-phosphate kinase | ATP + D-Fructose 1-phosphate -> ADP + D-Fructose 1,6-bisphosphate + H+ | cytosol | 2.7.1.56 | ((CFB_RS10750 or WP_003834544.1) and unknown gene) or (WP_019076310.1 or CFB_RS02620) | -
Glucose-1-phosphatase, irreversible | D-Glucose 1-phosphate + H2O -> D-glucose + phosphate | cytosol | - | WP_016157873.1 or CFB_RS03805 | -
glucose-1-phosphate adenylyltransferase | ATP + D-Glucose 1-phosphate + H+ -> ADP alpha-D-glucoside(2-) + Diphosphate | cytosol | 2.7.7.27 | (CFB_RS20305 or WP_016154815.1) and unknown gene | -
ATPD-glucose 6-phosphotransferase | ATP + beta D-glucose -> ADP + beta-D-glucose 6-phosphate + H+ | cytosol | 2.7.1.1 | WP_016153902.1 or CFB_RS11790 | -
3-Phospho-D-erythronate hydro-lyase | 3-Phospho-D-erythronate <-> H2O + Phosphoenol-4-deoxy-3-tetrulosonate | cytosol | - | WP_019077284.1 or CFB_RS11230 | -
Phosphofructokinase | ATP + D-Tagatose 6-phosphate -> ADP + H+ + D-Tagatose 1,6-biphosphate | cytosol | 2.7.1.11 | (unknown gene and (CFB_RS10750 or WP_003834544.1)) or CFB_RS17865 or WP_019076944.1 or (CFB_RS02620 or WP_019076310.1) | -
phosphoglucose isomerase | Kanosamine 6-phosphate <-> Aminofructose 6-phosphate | cytosol | - | WP_019077755.1 | -
D-Glyceraldehyde:NAD+ Oxidoreductase Ec:1.2.1.3 | D-Glyceraldehyde + H2O + NAD+ <-> D-glycerate + 2 H+ + NADH | cytosol | 1.2.1.3 | WP_019077357.1 or WP_019077100.1 or WP_019078065.1 or gapA or WP_029139550.1 | -

Genes: WP_019077631.1, WP_016152854.1, WP_019077368.1, CFB_RS21455, CFB_RS12270, CFB_RS14745, WP_019077542.1, CFB_RS13815, WP_016155371.1, CFB_RS17255, CFB_RS03670, CFB_RS19540, WP_019078264.1, CFB_RS08120, WP_019076471.1, CFB_RS04165, WP_019076697.1, CFB_RS21800, WP_019077357.1, WP_019077100.1, gapA, WP_019078065.1, WP_029139550.1, WP_019077749.1, CFB_RS15960, CFB_RS09930, 670484.3.2764_3.peg, 670484.3.2015_4.peg, 670484.3.2899_5.peg, 670484.3.2904_10.peg, 670484.3.3470_10.peg, 670484.3.4137_8.peg, CFB_RS10750, WP_003834544.1, WP_019076310.1, CFB_RS02620, WP_016157873.1, CFB_RS03805, WP_019077879.1, CFB_RS17480, CFB_RS22625, WP_019078340.1, WP_019078341.1, WP_019077941.1, CFB_RS02615, CFB_RS02630, 670484.3.1004_11.peg, 670484.3.1151_11.peg, CFB_RS20305, WP_016154815.1, WP_016153902.1, CFB_RS11790, CFB_RS19465, WP_019078058.1, CFB_RS23090, CFB_RS23095, CFB_RS01580, WP_019076434.1, WP_019077284.1, CFB_RS11230, 670484.3.1046_23.peg, 670484.3.3478_22.peg, CFB_RS17865, WP_019076944.1, 670484.3.3408_27.peg, 670484.3.4365_28.peg, 670484.3.4366_27.peg, 670484.3.2900_30.peg, WP_019077755.1, 670484.3.4336_33.peg, 670484.3.513_33.peg, CFB_RS05665, WP_019076667.1, 670484.3.1116_36.peg, 670484.3.887_36.peg, CFB_RS11800, 670484.3.3474_45.peg